One subsystem of agita_genomic (mishakula-group/Dechloromonas_agitata_GSM), a genome-scale metabolic model of an organism or community that the file does not name: 3 reactions and 2 genes.

reaction | equation | compartment | EC | gene rule | PMID
Uroporphyrinogen-III carboxy-lyase | 4 H+-c0 + UroporphyrinogenIII-c0 → 4 CO2-c0 + CoproporphyrinogenIII-c0 | cytosol | 4.1.1.37 | NZ_KI912532_1_848240_847203 | -
coproporphyrinogen-III:S-adenosyl-L-methionine oxidoreductase(decarboxylating) | 2 S-Adenosyl-L-methionine-c0 + CoproporphyrinogenIII-c0 → 2 CO2-c0 + 2 L-Methionine-c0 + ProtoporphyrinogenIX-c0 + 2 5'-Deoxyadenosine-c0 | cytosol | 1.3.98.3 | NZ_KI912532_1_2022717_2023688 | -
Uroporphyrinogen I carboxy-lyase | 4 H+-c0 + UroporphyrinogenI-c0 → 4 CO2-c0 + CoproporphyrinogenI-c0 | cytosol | 4.1.1.37 | NZ_KI912532_1_848240_847203 | -

Subsystem: heme b biosynthesis II (oxygen-independent)